One subsystem of bin_207 (David-Lee86/min-com-choc), a genome-scale metabolic model of an organism or community that the file does not name: 5 reactions.

reaction | equation | compartment | EC | gene rule | PMID
Geranylgeranyl-diphosphate:geranylgeranyl-diphosphate | 2 geranylgeranyl diphosphate => prephytoene diphosphate + diphosphate | cytosol | - | - | -
prephytoene diphosphate:geranylgeranyl-diphosphate | prephytoene diphosphate => 15-cis-phytoene + diphosphate | cytosol | - | - | -
15-cis-phytoene desaturase | 15-cis-phytoene + an oxidized electron carrier => all-trans phytofluene + a reduced two electron carrier | cytosol | - | - | -
all-trans phytofluene desaturase | all-trans phytofluene + an oxidized electron carrier => all-trans-ζ-carotene + a reduced two electron carrier | cytosol | - | - | -
2-step phytoene desaturase (ambiguous) | all-trans-ζ-carotene + an oxidized electron carrier => all-trans neurosporene + a reduced two electron carrier | cytosol | - | - | -

Subsystem: neurosporene biosynthesis